AGORA2 Streptococcus agalactiae GB00904: Pyrimidine synthesis
Organism: Streptococcus agalactiae GB00904
22 reactions and 18 genes.

- 2 ATP + L-glutamine + H2O + Bicarbonate => 2 ADP + Carbamoyl phosphate + L-glutamate + 2 H+ + phosphate in the cytosol. Carbamoyl-Phosphate Synthase (Glutamine-Hydrolysing) (EC 6.3.5.5), encoded by 1154945.3.1785_4.peg or 1154945.3.1786_1.peg. Rhea 18636; KEGG R00575; MetaNetX MNXR96485.
- L-aspartate + Carbamoyl phosphate => N-Carbamoyl-L-aspartate + H+ + phosphate in the cytosol. aspartate carbamoyltransferase (EC 2.1.3.2), no gene assigned. Rhea 20016; KEGG R01397; MetaNetX MNXR96080.
- (S)-dihydroorotate + H2O <=> N-Carbamoyl-L-aspartate + H+ in the cytosol. Dihydroorotase (EC 3.5.2.3), encoded by 1154945.3.1045_6.peg or 1154945.3.1046_6.peg or 1154945.3.873_6.peg. Rhea 24299; KEGG R01993; MetaNetX MNXR97428.
- ATP + L-glutamine + H2O + UTP => ADP + CTP + L-glutamate + 2 H+ + phosphate in the cytosol. CTP Synthase (Glutamine) (EC 6.3.4.2), encoded by 1154945.3.1511_19.peg. Rhea 26429; KEGG R00573; MetaNetX MNXR96945.
- (S)-dihydroorotate + Fumarate => Orotate + Succinate in the cytosol. Fumarate dependent DHORD (EC 1.3.98.1), encoded by 1154945.3.562_9.peg.
- Orotate + 5-Phospho-alpha-D-ribose 1-diphosphate => Orotidine 5-phosphate + Diphosphate in the cytosol. Orotidine-5-phosphate pyrophosphate phosphoribosyltransferase (EC 2.4.2.10), encoded by 1154945.3.1047_13.peg. MetaNetX MNXR69599.
- H+ + Orotidine 5-phosphate => CO2 + UMP in the cytosol. Orotidine-5-Phosphate Decarboxylase (EC 4.1.1.23), encoded by 1154945.3.1048_14.peg. Rhea 11599; KEGG R00965; MetaNetX MNXR102190.
- ATP + Uridine => ADP + H+ + UMP in the cytosol. Uridine Kinase (ATP:Uridine) (EC 2.7.1.213, 2.7.1.48), encoded by SAG0354_RS111980 or udk. KEGG R00964; MetaNetX MNXR105162.
- Cytidine + dCTP => CMP + dCDP + H+ in the cytosol. cytidine kinase (dCTP:Cytidine) (EC 2.7.1.48), encoded by SAG0354_RS111980. MetaNetX MNXR73903.
- Cytidine + dUTP => CMP + dUDP + H+ in the cytosol. cytidine kinase (dUTP:Cytidine) (EC 2.7.1.48), encoded by SAG0354_RS111980. MetaNetX MNXR73904.
- Cytidine + dATP => CMP + dADP + H+ in the cytosol. cytidine kinase (dATP:Cytidine) (EC 2.7.1.48), encoded by SAG0354_RS111980. MetaNetX MNXR59265.
- Cytidine + dGTP => CMP + dGDP + H+ in the cytosol. cytidine kinase (dGTP:Cytidine) (EC 2.7.1.48), encoded by SAG0354_RS111980. MetaNetX MNXR73843.
- Cytidine + dTTP => CMP + dTDP + H+ in the cytosol. cytidine kinase (dTTP:Cytidine) (EC 2.7.1.48), encoded by SAG0354_RS111980. MetaNetX MNXR73844.
- GTP + Uridine => GDP + H+ + UMP in the cytosol. uridine kinase (GTP:Uridine) (EC 2.7.1.48), encoded by SAG0354_RS111980 or udk. KEGG R00968; MetaNetX MNXR105163.
- ITP(3-) + Uridine => H+ + IDP(3-) + UMP in the cytosol. uridine kinase (ITP:Uridine) (EC 2.7.1.48), encoded by SAG0354_RS111980 or udk. KEGG R00970; MetaNetX MNXR105164.
- Uridine + UTP => H+ + UDP + UMP in the cytosol. uridine kinase (UTP:Uridine) (EC 2.7.1.48), encoded by SAG0354_RS111980. MetaNetX MNXR73712.
- dCTP + Uridine => dCDP + H+ + UMP in the cytosol. uridine kinase (dCTP:Uridine) (EC 2.7.1.48), encoded by SAG0354_RS111980. MetaNetX MNXR73895.
- dUTP + Uridine => dUDP + H+ + UMP in the cytosol. uridine kinase (dUTP:Uridine) (EC 2.7.1.48), encoded by SAG0354_RS111980. MetaNetX MNXR73896.
- dATP + Uridine => dADP + H+ + UMP in the cytosol. uridine kinase (dATP:Uridine) (EC 2.7.1.48), encoded by SAG0354_RS111980. MetaNetX MNXR59266.
- dGTP + Uridine => dGDP + H+ + UMP in the cytosol. uridine kinase (dGTP:Uridine) (EC 2.7.1.48), encoded by SAG0354_RS111980. MetaNetX MNXR73814.
- dTTP + Uridine => dTDP + H+ + UMP in the cytosol. uridine kinase (dTTP:Uridine) (EC 2.7.1.48), encoded by SAG0354_RS111980. MetaNetX MNXR73845.
- alpha-D-Ribose 5-phosphate + uracil <=> H2O + Pseudouridine 5-phosphate in the cytosol. yUMP synthetase (EC 4.2.1.70), encoded by (SAG0354_RS117055 and SAG0354_RS114560) or (unknown gene and (SAG0354_RS118160 or WP_001222207.1) and (SAG0354_RS113790 or SAG0354_RS112100) and SAG0354_RS113265 and unknown genes. MetaNetX MNXR70083.

Genes: 1154945.3.1785_4.peg, 1154945.3.1786_1.peg, 1154945.3.1511_19.peg, 1154945.3.562_9.peg, 1154945.3.1045_6.peg, 1154945.3.1046_6.peg, 1154945.3.873_6.peg, 1154945.3.1048_14.peg, 1154945.3.1047_13.peg, SAG0354_RS111980, udk, SAG0354_RS117055, SAG0354_RS114560, SAG0354_RS118160, WP_001222207.1, SAG0354_RS113790, SAG0354_RS112100, SAG0354_RS113265